Vitamin B12 metabolism in Acinetobacter calcoaceticus NIPH 13
Subsystem of AGORA2 Acinetobacter calcoaceticus NIPH 13, a genome-scale metabolic model of Acinetobacter calcoaceticus NIPH 13, version 2.01. It holds 13 reactions and 7 genes.

1. Cobinamide adenyltransferase (CBIAT), EC 2.5.1.17
   ATP + Cobinamide + H+ <=> Adenosyl cobinamide + triphosphate(5-)  (cytosol)
   MetaNetX MNXR81868

2. Adenosyl cobinamide kinase (ADOCBIK), EC 2.7.1.156
   Adenosyl cobinamide + ATP => Adenosyl cobinamide phosphate + ADP + H+  (cytosol)
   Genes: F997_RS12835
   MetaNetX MNXR81559

3. Adenosyl cobinamide phosphate guanyltransferase (ACBIPGT), EC 2.7.1.156
   Adenosyl cobinamide phosphate + GTP + H+ => Adenosine-GDP-cobinamide + Diphosphate  (cytosol)
   Genes: 1217654.3.2545_35.peg
   MetaNetX MNXR356

4. Adenosylcobalamin 5-phosphate synthase (ADOCBLS), EC 3.1.3.73
   Adenosine-GDP-cobinamide + N1-(alpha-D-ribosyl)-5,6-dimethylbenzimidazole => Adenosylcobalamin + GMP + H+  (cytosol)
   Genes: 1217654.3.2549_37.peg
   MetaNetX MNXR81563

5. Adenosyl cobinamide kinase (GTP) (ADOCBIK2), EC 2.7.1.156
   Adenosyl cobinamide + GTP => Adenosyl cobinamide phosphate + GDP + H+  (cytosol)
   Genes: F997_RS12835
   MetaNetX MNXR85460

6. Oxygen Independent coproporphyrinogen-III oxidase (CPPPGO2), EC 1.3.99.22
   2 S-Adenosyl-L-methionine + Coproporphyrinogen III => 2 CO2 + 2 5-Deoxyadenosine + 2 L-methionine + Protoporphyrinogen IX  (cytosol)
   MetaNetX MNXR1273

7. protoporphyrinogen oxidase (anaerobic) (PPPGO3), EC 1.3.3.4
   3 Fumarate + Protoporphyrinogen IX => Protoporphyrin + 3 Succinate  (cytosol)
   MetaNetX MNXR69778

8. cob(I)yrinic acid a,c-diamide adenosyltransferase (CYRDAAT), EC 2.5.1.17
   ATP + Cob(I)yrinate a,c diamide + H+ => Adenosyl cobyrinate diamide + triphosphate(5-)  (cytosol)
   Genes: 1217654.3.136_30.peg
   MetaNetX MNXR82082

9. alpha-ribazole 5-phosphate phosphatase (RZ5PP), EC 3.1.3.-
   N1-(5-Phospho-alpha-D-ribosyl)-5,6-dimethylbenzimidazole + H2O => phosphate + N1-(alpha-D-ribosyl)-5,6-dimethylbenzimidazole  (cytosol)
   Genes: F997_RS12845
   MetaNetX MNXR4671

10. S adenosyl L methionine uroporphyrinogen III C methyltransferase (UPP3MT3)
   S-Adenosyl-L-methionine + Uroporphyrinogen III <=> S-Adenosyl-L-homocysteine + H+ + Precorrin 1  (cytosol)
   Genes: F997_RS01465
   MetaNetX MNXR5475

11. S adenosyl L methionine precorrin 1 C methyltransferase (P1CM)
   S-Adenosyl-L-methionine + Precorrin 1 <=> S-Adenosyl-L-homocysteine + dihydrosirohydrochlorin  (cytosol)
   Genes: F997_RS01465
   MetaNetX MNXR6043

12. sirohydrochlorin dehydrogenase (NAD) (SHCHD2), EC 1.3.1.76, 2.1.1.107
   dihydrosirohydrochlorin + NAD+ => H+ + NADH + sirohydrochlorin  (cytosol)
   Genes: 1217654.3.288_1_2.peg or 1217654.3.288_1_2.peg
   MetaNetX MNXR69898

13. sirohydrochlorin ferrochelatase (SHCHF), EC 2.1.1.107, 1.3.1.76, 4.99.1.4
   Fe2+ + sirohydrochlorin => 3 H+ + Siroheme  (cytosol)
   Genes: F997_RS01465
   MetaNetX MNXR69900

Genes: 1217654.3.2545_35.peg, F997_RS12835, 1217654.3.2549_37.peg, 1217654.3.136_30.peg, F997_RS01465, F997_RS12845, 1217654.3.288_1_2.peg